One subsystem of AGORA 1.03 Clostridium hylemonae DSM 15053, a genome-scale metabolic model of Clostridium hylemonae DSM 15053: 13 reactions and 16 genes.

1. N-Acetylneuraminate lyase, EC 4.1.3.3
   N-acetylneuraminate => N-acetyl-D-mannosamine + pyruvate  (cytosol)
   Genes: 553973.6.peg.2863

2. N-Acetyl-D-Mannosamine Kinase, EC 2.7.1.60
   N-acetyl-D-mannosamine + ATP => N-acetyl-D-mannosamine 6-phosphate(2-) + ADP + H+  (cytosol)
   Genes: 553973.6.peg.2860

3. N-acetylmannosamine 6-phosphate epimerase, EC 5.1.3.9
   N-acetyl-D-mannosamine 6-phosphate(2-) <=> N-acetyl-D-glucosamine 6-phosphate(2-)  (cytosol)
   Genes: 553973.6.peg.2864

4. N-Acetylglucosamine-6-Phosphate Deacetylase, EC 3.5.1.25
   N-acetyl-D-glucosamine 6-phosphate(2-) + H2O => acetate + D-Glucosamine 6-phosphate  (cytosol)
   Genes: 553973.6.peg.2858

5. Glucosamine-6-Phosphate Deaminase, EC 3.5.99.6
   D-Glucosamine 6-phosphate + H2O => D-Fructose 6-phosphate + Ammonium  (cytosol)
   Genes: 553973.6.peg.1168 or 553973.6.peg.2865 or 553973.6.peg.3353

6. Glutamine-Fructose-6-Phosphate Transaminase, EC 2.6.1.16
   D-Fructose 6-phosphate + L-glutamine => D-Glucosamine 6-phosphate + L-glutamate(1-)  (cytosol)
   Genes: 553973.6.peg.1434 or 553973.6.peg.1768

7. UDP-N-acetyl-D-glucosamine 2-epimerase (Hydrolysis), EC 3.2.1.183, 5.1.3.14, 5.1.3.7
   H2O + UDP-N-acetyl-alpha-D-glucosamine(2-) <=> N-acetyl-D-mannosamine + H+ + UDP  (cytosol)
   Genes: 553973.6.peg.1742

8. CDPglucose 4,6-hydro-lyase
   CDPglucose => CDP-4-dehydro-6-deoxy-D-glucose + H2O  (cytosol)
   Genes: 553973.6.peg.1759

9. UDP-N-Acetylglucosamine Diphosphorylase, EC 2.7.7.23
   N-Acetyl-D-glucosamine 1-phosphate + H+ + UTP => Diphosphate + UDP-N-acetyl-alpha-D-glucosamine(2-)  (cytosol)
   Genes: 553973.6.peg.2486

10. UDP-N-acetylglucosamine 2-epimerase, EC 5.1.3.14
   UDP-N-acetyl-alpha-D-glucosamine(2-) <=> UDP-N-acetyl-D-mannosamine  (cytosol)
   Genes: 553973.6.peg.1742

11. UDP-N-Acetylglucosamine 4-Epimerase, EC 5.1.3.2, 5.1.3.7
   UDP-N-acetyl-alpha-D-glucosamine(2-) <=> UDP-N-acetyl-D-galactosamine(2-)  (cytosol)
   Genes: 553973.6.peg.2618 or 553973.6.peg.3218

12. UDP-N-acetylglucosamine 1-carboxyvinyltransferase (EC 2.5.1.7)
   Phosphoenolpyruvate + UDP-N-acetyl-alpha-D-glucosamine(2-) <=> phosphate + UDP-N-acetyl-3-O-(1-carboxyvinyl)-D-glucosamine  (cytosol)
   Genes: 553973.6.peg.1496

13. UDPgalactopyranose mutase, EC 5.4.99.9
   UDP-D-galactose(2-) => UDP-D-galacto-1,4-furanose  (cytosol)
   Genes: 553973.6.peg.1774

Genes: 553973.6.peg.2863, 553973.6.peg.2858, 553973.6.peg.2864, 553973.6.peg.2860, 553973.6.peg.1759, 553973.6.peg.1168, 553973.6.peg.2865, 553973.6.peg.3353, 553973.6.peg.1434, 553973.6.peg.1768, 553973.6.peg.1742, 553973.6.peg.2618, 553973.6.peg.3218, 553973.6.peg.1496, 553973.6.peg.2486, 553973.6.peg.1774

Subsystem: Aminosugar metabolism